Mycolic acid biosynthesis - Rickettsia slovaca 13-B
KEGG pathway rsv00074
Organism: Rickettsia slovaca 13-B (Prokaryotes > Bacteria > Alphaproteobacteria > Rickettsia)
The steps and any description are KEGG's general ones. This genome's genes are matched to them by orthology.
Class: Metabolism > Lipid metabolism

Reactions:
* Malonyl-CoA + Acyl-carrier protein => Malonyl-[acyl-carrier protein]. Malonyl-CoA + Acyl-carrier protein <=> CoA + Malonyl-[acyl-carrier protein] (R01626, EC 2.3.1.39). Catalysed by [acyl-carrier-protein] S-malonyltransferase: fabD (Rsl_1290).
* Apo-[acyl-carrier protein] => Acyl-carrier protein. CoA + Apo-[acyl-carrier protein] <=> Adenosine 3',5'-bisphosphate + Acyl-carrier protein (R01625, EC 2.7.8.7). Catalysed by holo-[acyl-carrier protein] synthase: acpS (Rsl_1019).

Other genes on the map:
* acpP (Rsl_1357): Acyl carrier protein [K02078]
